mitomodels (opencobra/cobratoolbox): Phenylalanine metabolism
Organism: Homo sapiens
3 reactions and 3 genes.

1. Phenylalanine Transaminase, Mitochondrial, EC 2.6.1.58
   2-Oxoglutarate + L-Phenylalanine ⇌ L-Glutamate + Keto-Phenylpyruvate  (mitochondrion)
   Genes: (TAT) or (GOT2)
   Evidence: PMID 2164460, 6290284

2. Phenylacetate Coenzyme A Ligase, Mitochondrial
   CoA + ATP + Phenylacetate → AMP + Diphosphate + Phenylacetyl Coenzyme A  (mitochondrion)
   Note: No evidence found for such reaction, added for resolving deadend. Taken from the cytosolic version of the phenylacetate-CoA ligase reaction.

3. Glycine-N-Acetyltransferase
   Glycine + Phenylacetyl Coenzyme A ⇌ H+ + CoA + Phenylacetylglycine  (mitochondrion)
   Genes: GLYAT
   Evidence: PMID 18854818, 21591676
   Note: AH: The glycine-N-acyltransferase protein (GLYAT, gene ID 10249) conjugates glycine with acyl-CoA substrates in the mitochondrial. The protein is thought to be important in the detoxification of endogenous and xenobiotic acyl-CoAs. Two transcript variants encoding different isoforms have been found for this gene (NCBI Gene). Phenylacetylglycine (PAG) is a common mammalian-microbial co-metabolite. Somewhat debated in human, appears to be confused with phenylacetylglutamine sometimes (HMDB).